One subsystem of blankName (QuantitativeBiology/ai-hackathon-humangem), a genome-scale metabolic model of Homo sapiens: 57 reactions and 14 genes.

1. MAR03107, EC 1.3.8.7, 1.3.8.8, 1.3.8.9, 1.3.99.-
   docosanoyl-CoA + FAD → (2E)-docosenoyl-CoA + FADH2  (mitochondria)
   Genes: ACADVL or ACADL or ACADM or ACAD9

2. MAR03108, EC 4.2.1.17
   (2E)-docosenoyl-CoA + H2O → 3-hydroxydocosanoyl-CoA  (mitochondria)
   Genes: HADHA

3. MAR03109, EC 1.1.1.35, 1.1.1.211
   3-hydroxydocosanoyl-CoA + NAD+ → 3-oxodocosanoyl-CoA + H+ + NADH  (mitochondria)
   Genes: HSD17B10 and HADHA and HADH

4. MAR03110, EC 2.3.1.16, 1.1.1.211
   3-oxodocosanoyl-CoA + CoA → acetyl-CoA + eicosanoyl-CoA  (mitochondria)
   Genes: HADHA and HADHB and ACAA2

5. MAR03111, EC 1.3.8.7, 1.3.8.8, 1.3.8.9, 1.3.99.-
   eicosanoyl-CoA + FAD → (2E)-eicosenoyl-CoA + FADH2  (mitochondria)
   Genes: ACADVL or ACADL or ACADM or ACAD9

6. MAR03112, EC 4.2.1.17
   (2E)-eicosenoyl-CoA + H2O → 3-hydroxyeicosanoyl-CoA  (mitochondria)
   Genes: HADHA

7. MAR03113, EC 1.1.1.35, 1.1.1.211
   3-hydroxyeicosanoyl-CoA + NAD+ → 3-oxoeicosanoyl-CoA + H+ + NADH  (mitochondria)
   Genes: HSD17B10 and HADHA and HADH

8. MAR03114, EC 2.3.1.16, 1.1.1.211
   3-oxoeicosanoyl-CoA + CoA → acetyl-CoA + stearoyl-CoA  (mitochondria)
   Genes: HADHA and HADHB and ACAA2

9. MAR03115, EC 1.3.8.7, 1.3.8.8, 1.3.8.9, 1.3.99.-
   FAD + stearoyl-CoA → (2E)-octadecenoyl-CoA + FADH2  (mitochondria)
   Genes: ACADVL or ACADL or ACADM or ACAD9

10. MAR03116, EC 4.2.1.17
   (2E)-octadecenoyl-CoA + H2O → 3-hydroxyoctadecanoyl-CoA  (mitochondria)
   Genes: HADHA

11. MAR03117, EC 1.1.1.35, 1.1.1.211
   3-hydroxyoctadecanoyl-CoA + NAD+ → 3-oxooctadecanoyl-CoA + H+ + NADH  (mitochondria)
   Genes: HSD17B10 and HADHA and HADH

12. MAR03118, EC 2.3.1.16, 1.1.1.211
   3-oxooctadecanoyl-CoA + CoA → acetyl-CoA + palmitoyl-CoA  (mitochondria)
   Genes: HADHA and HADHB and ACAA2

13. palmitoyl-CoA:electron-transfer flavoprotein 2,3-oxidoreductase, EC 1.3.8.7, 1.3.8.8, 1.3.8.9, 1.3.99.-, 1.3.99.3
   FAD + palmitoyl-CoA → (2E)-hexadecenoyl-CoA + FADH2  (mitochondria)
   Genes: ACADVL or ACADL or ACADM or ACAD9
   Evidence: PMID 13295225, 1540149, 17603022, 1774065, 3597357, 6240978, 7876265

14. (S)-3-Hydroxyhexadecanoyl-CoA hydro-lyase, EC 4.2.1.17
   (2E)-hexadecenoyl-CoA + H2O → (S)-3-hydroxyhexadecanoyl-CoA  (mitochondria)
   Genes: HADHA
   Evidence: PMID 8012501, 8188243, 1550553

15. (S)-3-Hydroxyhexadecanoyl-CoA:NAD+ oxidoreductase, EC 1.1.1.35, 1.1.1.211
   (S)-3-hydroxyhexadecanoyl-CoA + NAD+ → 3-oxopalmitoyl-CoA + H+ + NADH  (mitochondria)
   Genes: HSD17B10 and HADHA and HADH
   Evidence: PMID 10231530, 10329704, 1550553, 1651711, 7150615, 8188243, 8687463, 9553139

16. myristoyl-CoA:acetylCoA C-myristoyltransferase, EC 2.3.1.16, 1.1.1.211
   3-oxopalmitoyl-CoA + CoA → acetyl-CoA + myristoyl-CoA  (mitochondria)
   Genes: HADHA and HADHB and ACAA2
   Evidence: PMID 10706581, 1121274, 1679347, 3194209, 6378901, 8241273

17. tetradecanoyl-CoA:electron-transfer flavoprotein 2,3-oxidoreductase, EC 1.3.8.7, 1.3.8.8, 1.3.8.9, 1.3.99.-, 1.3.3.6
   FAD + myristoyl-CoA → (2E)-tetradecenoyl-CoA + FADH2  (mitochondria)
   Genes: ACADVL or ACOX3 or ACADL or ACADM or ACOX1 or ACAD9
   Evidence: PMID 13295225, 1540149, 17603022, 1774065, 3597357, 6240978, 7876265

18. (S)-3-Hydroxytetradecanoyl-CoA hydro-lyase, EC 4.2.1.17
   (2E)-tetradecenoyl-CoA + H2O → (S)-3-hydroxytetradecanoyl-CoA  (mitochondria)
   Genes: HADHA
   Evidence: PMID 8012501, 8188243, 1550553

19. (S)-3-Hydroxytetradecanoyl-CoA:NAD+ oxidoreductase, EC 1.1.1.35, 1.1.1.211
   (S)-3-hydroxytetradecanoyl-CoA + NAD+ → 3-oxotetradecanoyl-CoA + H+ + NADH  (mitochondria)
   Genes: HSD17B10 and HADHA and HADH
   Evidence: PMID 10231530, 10329704, 1550553, 1651711, 7150615, 8188243, 8687463, 9553139, 1550553

20. Lauroyl-CoA:acetyl-CoA C-acyltransferase, EC 2.3.1.16, 1.1.1.211
   3-oxotetradecanoyl-CoA + CoA → acetyl-CoA + lauroyl-CoA  (mitochondria)
   Genes: HADHA and HADHB and ACAA2
   Evidence: PMID 1121274, 1679347, 3194209, 6378901, 8241273, 1550553

21. lauroyl-CoA:electron-transfer flavoprotein 2,3-oxidoreductase, EC 1.3.8.7, 1.3.8.8, 1.3.8.9, 1.3.99.-, 1.3.3.6
   FAD + lauroyl-CoA → (2E)-dodecenoyl-CoA + FADH2  (mitochondria)
   Genes: ACADVL or ACADL or ACADM or ACAD9
   Evidence: PMID 13295225, 1540149, 17603022, 1774065, 3597357, 6240978, 7876265

22. (S)-3-Hydroxydodecanoyl-CoA hydro-lyase, EC 1.3.3.6, 4.2.1.17
   (2E)-dodecenoyl-CoA + H2O → (S)-3-hydroxydodecanoyl-CoA  (mitochondria)
   Genes: HADHA or ECHS1
   Evidence: PMID 17603022, 1774065, 3597357, 6240978, 7876265, 8012501, 8188243, 13295248

23. (S)-3-hydroxydodecanoyl-CoA:NAD+ oxidoreductase, EC 1.1.1.35, 1.1.1.211
   (S)-3-hydroxydodecanoyl-CoA + NAD+ → 3-oxododecanoyl-CoA + H+ + NADH  (mitochondria)
   Genes: HSD17B10 and HADHA and HADH
   Evidence: PMID 10231530, 10329704, 1550553, 1651711, 7150615, 8188243, 8687463, 9553139, 8687463

24. Decanoyl-CoA:acetyl-CoA C-acyltransferase, EC 2.3.1.16, 1.1.1.211
   3-oxododecanoyl-CoA + CoA → acetyl-CoA + decanoyl-CoA  (mitochondria)
   Genes: HADHA and HADHB and ACAA2
   Evidence: PMID 1121274, 1679347, 3194209, 6378901, 8241273, 1550553

25. decanoyl-CoA:electron-transfer flavoprotein 2,3-oxidoreductase, EC 1.3.8.7, 1.3.99.-, 1.3.3.6
   decanoyl-CoA + FAD → (2E)-decenoyl-CoA + FADH2  (mitochondria)
   Genes: ACOX3 or ACOX1 or ACADM or ACAD9
   Evidence: PMID 13295225, 3597357, 17603022, 1774065, 6240978, 7876265

26. (S)-Hydroxydecanoyl-CoA hydro-lyase, EC 4.2.1.17
   (2E)-decenoyl-CoA + H2O → (S)-hydroxydecanoyl-CoA  (mitochondria)
   Genes: HADHA or ECHS1
   Evidence: PMID 8012501, 8188243, 13295248

27. (S)-hydroxydecanoyl-CoA:NAD+ oxidoreductase, EC 1.1.1.35, 1.1.1.211
   (S)-hydroxydecanoyl-CoA + NAD+ → 3-oxodecanoyl-CoA + H+ + NADH  (mitochondria)
   Genes: HSD17B10 and HADHA and HADH
   Evidence: PMID 10231530, 10329704, 1550553, 1651711, 7150615, 8188243, 8687463, 9553139, 8687463

28. Octanoyl-CoA:acetyl-CoA C-acyltransferase, EC 2.3.1.16, 1.1.1.211
   3-oxodecanoyl-CoA + CoA → acetyl-CoA + octanoyl-CoA  (mitochondria)
   Genes: HADHA and HADHB and ACAA2
   Evidence: PMID 1121274, 1679347, 3194209, 6378901, 8241273, 1550553

29. octanoyl-CoA:electron-transfer flavoprotein 2-oxidoreductase, EC 1.3.8.7, 1.3.99.-, 1.3.3.6
   FAD + octanoyl-CoA → (2E)-octenoyl-CoA + FADH2  (mitochondria)
   Genes: ACOX3 or ACOX1 or ACADM or ACAD9
   Evidence: PMID 17603022, 1774065, 13295225, 3597357, 6240978, 7876265

30. (S)-Hydroxyoctanoyl-CoA hydro-lyase, EC 4.2.1.17
   (2E)-octenoyl-CoA + H2O → (S)-hydroxyoctanoyl-CoA  (mitochondria)
   Genes: HADHA or ECHS1
   Evidence: PMID 8012501, 8188243, 13295248

31. (S)-hydroxyoctanoyl-CoA:NAD+ oxidoreductase, EC 1.1.1.35, 1.1.1.211
   (S)-hydroxyoctanoyl-CoA + NAD+ → 3-oxooctanoyl-CoA + H+ + NADH  (mitochondria)
   Genes: HSD17B10 and HADHA and HADH
   Evidence: PMID 10231530, 10329704, 1550553, 1651711, 7150615, 8188243, 8687463, 9553139, 8687463

32. Hexanoyl-CoA:acetyl-CoA C-acyltransferase, EC 2.3.1.16, 1.1.1.211
   3-oxooctanoyl-CoA + CoA → acetyl-CoA + hexanoyl-CoA  (mitochondria)
   Genes: HADHA and HADHB and ACAA2
   Evidence: PMID 1121274, 1679347, 3194209, 6378901, 8241273, 1550553

33. hexanoyl-CoA:electron-transfer flavoprotein 2,3-oxidoreductase, EC 1.3.8.5, 1.3.3.6
   FAD + hexanoyl-CoA → (2E)-hexenoyl-CoA + FADH2  (mitochondria)
   Genes: ACOX3 or ACOX1 or ACADSB
   Evidence: PMID 13295225, 3597357, 17603022, 1774065, 6240978, 7876265

34. (S)-Hydroxyhexanoyl-CoA hydro-lyase, EC 4.2.1.17
   (2E)-hexenoyl-CoA + H2O → (S)-hydroxyhexanoyl-CoA  (mitochondria)
   Genes: HADHA or ECHS1
   Evidence: PMID 8012501, 8188243, 13295248

35. (S)-hydroxyhexanoyl-CoA:NAD+ oxidoreductase, EC 1.1.1.35, 1.1.1.211
   (S)-hydroxyhexanoyl-CoA + NAD+ → 3-oxohexanoyl-CoA + H+ + NADH  (mitochondria)
   Genes: HSD17B10 and HADHA and HADH
   Evidence: PMID 10231530, 10329704, 1550553, 1651711, 7150615, 8188243, 8687463, 9553139, 8687463

36. butanoyl-CoA:acetyl-CoA C-butanoyltransferase, EC 2.3.1.16, 1.1.1.211
   3-oxohexanoyl-CoA + CoA → acetyl-CoA + butyryl-CoA  (mitochondria)
   Genes: HADHA and HADHB and ACAA2
   Evidence: PMID 10806397, 1121274, 1679347, 1735445, 1979337, 2048733, 3194209, 6378901, 8241273, 1550553

37. MAR03398, EC 4.2.1.17, 1.1.1.35, 1.1.1.211, 1.3.8.7, 1.3.8.8, 1.3.8.9, 2.3.1.16
   (9E)-tetradecenoyl-CoA + 6 CoA + 5 FAD + 6 H2O + 6 NAD+ → 7 acetyl-CoA + 5 FADH2 + 6 H+ + 6 NADH  (mitochondria)
   Genes: ACAA1 or HSD17B10 or ACADVL or HADHA or ACADL or ACADM or ECHS1 or HADHB or HADH or ACAA2 or ACAD9

38. MAR03406, EC 4.2.1.17, 1.1.1.35, 1.1.1.211, 1.3.8.7, 1.3.8.8, 1.3.8.9, 2.3.1.16
   (13Z)-octadecenoyl-CoA + 8 CoA + 7 FAD + 8 H2O + 8 NAD+ → 9 acetyl-CoA + 7 FADH2 + 8 H+ + 8 NADH  (mitochondria)
   Genes: ACAA1 or HSD17B10 or ACADVL or HADHA or ACADL or ACADM or ECHS1 or HADHB or HADH or ACAA2 or ACAD9

39. MAR03407, EC 4.2.1.17, 1.1.1.35, 1.1.1.211, 1.3.8.7, 1.3.8.8, 1.3.8.9, 2.3.1.16
   (9E)-octadecenoyl-CoA + 8 CoA + 7 FAD + 8 H2O + 8 NAD+ → 9 acetyl-CoA + 7 FADH2 + 8 H+ + 8 NADH  (mitochondria)
   Genes: ACAA1 or HSD17B10 or ACADVL or HADHA or ACADL or ACADM or ECHS1 or HADHB or HADH or ACAA2 or ACAD9

40. MAR03408, EC 4.2.1.17, 1.1.1.35, 1.1.1.211, 1.3.8.7, 1.3.8.8, 1.3.8.9, 2.3.1.16
   (7Z)-octadecenoyl-CoA + 8 CoA + 7 FAD + 8 H2O + 8 NAD+ → 9 acetyl-CoA + 7 FADH2 + 8 H+ + 8 NADH  (mitochondria)
   Genes: ACAA1 or HSD17B10 or ACADVL or HADHA or ACADL or ACADM or ECHS1 or HADHB or HADH or ACAA2 or ACAD9

41. MAR03409, EC 4.2.1.17, 1.1.1.35, 1.1.1.211, 1.3.8.7, 1.3.8.8, 1.3.8.9, 2.3.1.16
   (6Z,9Z)-octadecadienoyl-CoA + 8 CoA + 6 FAD + 8 H2O + 8 NAD+ → 9 acetyl-CoA + 6 FADH2 + 8 H+ + 8 NADH  (mitochondria)
   Genes: ACAA1 or HSD17B10 or ACADVL or HADHA or ACADL or ACADM or ECHS1 or HADHB or HADH or ACAA2 or ACAD9

42. MAR03411, EC 4.2.1.17, 1.1.1.35, 1.1.1.211, 1.3.8.7, 1.3.8.8, 1.3.8.9, 2.3.1.16
   9-eicosenoyl-CoA + 9 CoA + 8 FAD + 9 H2O + 9 NAD+ → 10 acetyl-CoA + 8 FADH2 + 9 H+ + 9 NADH  (mitochondria)
   Genes: ACAA1 or HSD17B10 or ACADVL or HADHA or ACADL or ACADM or ECHS1 or HADHB or HADH or ACAA2 or ACAD9

43. MAR03413, EC 4.2.1.17, 1.1.1.35, 1.1.1.211, 1.3.8.7, 1.3.8.8, 1.3.8.9, 2.3.1.16
   (8Z,11Z)-eicosadienoyl-CoA + 9 CoA + 7 FAD + 9 H2O + 9 NAD+ → 10 acetyl-CoA + 7 FADH2 + 9 H+ + 9 NADH  (mitochondria)
   Genes: ACAA1 or HSD17B10 or ACADVL or HADHA or ACADL or ACADM or ECHS1 or HADHB or HADH or ACAA2 or ACAD9

44. MAR03414, EC 4.2.1.17, 1.1.1.35, 1.1.1.211, 1.3.8.7, 1.3.8.8, 1.3.8.9, 2.3.1.16
   (5Z,8Z,11Z)-eicosatrienoyl-CoA + 9 CoA + 6 FAD + 9 H2O + 9 NAD+ → 10 acetyl-CoA + 6 FADH2 + 9 H+ + 9 NADH  (mitochondria)
   Genes: ACAA1 or HSD17B10 or ACADVL or HADHA or ACADL or ACADM or ECHS1 or HADHB or HADH or ACAA2 or ACAD9

45. MAR03416, EC 4.2.1.17, 1.1.1.35, 1.1.1.211, 1.3.8.7, 1.3.8.8, 1.3.8.9, 2.3.1.16
   (11Z)-docosenoyl-CoA + 10 CoA + 9 FAD + 10 H2O + 10 NAD+ → 11 acetyl-CoA + 9 FADH2 + 10 H+ + 10 NADH  (mitochondria)
   Genes: ACAA1 or HSD17B10 or ACADVL or HADHA or ACADL or ACADM or ECHS1 or HADHB or HADH or ACAA2 or ACAD9

46. MAR03421, EC 4.2.1.17, 1.1.1.35, 1.1.1.211, 1.3.8.7, 1.3.8.8, 1.3.8.9, 2.3.1.16
   (7Z,10Z,13Z,16Z)-docosatetraenoyl-CoA + 10 CoA + 6 FAD + 10 H2O + 10 NAD+ → 11 acetyl-CoA + 6 FADH2 + 10 H+ + 10 NADH  (mitochondria)
   Genes: ACAA1 or HSD17B10 or ACADVL or HADHA or ACADL or ACADM or ECHS1 or HADHB or HADH or ACAA2 or ACAD9

47. MAR03423, EC 4.2.1.17, 1.1.1.35, 1.1.1.211, 1.3.8.7, 1.3.8.8, 1.3.8.9, 2.3.1.16
   (11Z,14Z)-eicosadienoyl-CoA + 9 CoA + 7 FAD + 9 H2O + 9 NAD+ → 10 acetyl-CoA + 7 FADH2 + 9 H+ + 9 NADH  (mitochondria)
   Genes: ACAA1 or HSD17B10 or ACADVL or HADHA or ACADL or ACADM or ECHS1 or HADHB or HADH or ACAA2 or ACAD9

48. MAR03424, EC 4.2.1.17, 1.1.1.35, 1.1.1.211, 1.3.8.7, 1.3.8.8, 1.3.8.9, 2.3.1.16
   (13Z,16Z)-docosadienoyl-CoA + 10 CoA + 8 FAD + 10 H2O + 10 NAD+ → 11 acetyl-CoA + 8 FADH2 + 10 H+ + 10 NADH  (mitochondria)
   Genes: ACAA1 or HSD17B10 or ACADVL or HADHA or ACADL or ACADM or ECHS1 or HADHB or HADH or ACAA2 or ACAD9

49. MAR03425, EC 4.2.1.17, 1.1.1.35, 1.1.1.211, 1.3.8.7, 1.3.8.8, 1.3.8.9, 2.3.1.16
   10,13,16-docosatrienoyl-CoA + 10 CoA + 7 FAD + 10 H2O + 10 NAD+ → 11 acetyl-CoA + 7 FADH2 + 10 H+ + 10 NADH  (mitochondria)
   Genes: ACAA1 or HSD17B10 or ACADVL or HADHA or ACADL or ACADM or ECHS1 or HADHB or HADH or ACAA2 or ACAD9

50. MAR09719, EC 4.2.1.17, 1.1.1.35, 1.1.1.211, 1.3.8.7, 1.3.8.8, 1.3.8.9, 2.3.1.16
   (6Z,9Z,12Z,15Z)-octadecatetraenoyl-CoA + 8 CoA + 4 FAD + 8 H2O + 8 NAD+ → 9 acetyl-CoA + 4 FADH2 + 8 H+ + 8 NADH  (mitochondria)
   Genes: ACAA1 or HSD17B10 or ACADVL or HADHA or ACADL or ACADM or ECHS1 or HADHB or HADH or ACAA2 or ACAD9

51. MAR03427, EC 4.2.1.17, 1.1.1.35, 1.1.1.211, 1.3.8.7, 1.3.8.8, 1.3.8.9, 2.3.1.16
   (8Z,11Z,14Z,17Z)-eicosatetraenoyl-CoA + 9 CoA + 5 FAD + 9 H2O + 9 NAD+ → 10 acetyl-CoA + 5 FADH2 + 9 H+ + 9 NADH  (mitochondria)
   Genes: ACAA1 or HSD17B10 or ACADVL or HADHA or ACADL or ACADM or ECHS1 or HADHB or HADH or ACAA2 or ACAD9

52. MAR03428, EC 4.2.1.17, 1.1.1.35, 1.1.1.211, 1.3.8.7, 1.3.8.8, 1.3.8.9, 2.3.1.16
   (5Z,8Z,11Z,14Z,17Z)-eicosapentaenoyl-CoA + 9 CoA + 4 FAD + 9 H2O + 9 NAD+ → 10 acetyl-CoA + 4 FADH2 + 9 H+ + 9 NADH  (mitochondria)
   Genes: ACAA1 or HSD17B10 or ACADVL or HADHA or ACADL or ACADM or ECHS1 or HADHB or HADH or ACAA2 or ACAD9

53. MAR03429, EC 4.2.1.17, 1.1.1.35, 1.1.1.211, 1.3.8.7, 1.3.8.8, 1.3.8.9, 2.3.1.16
   (7Z,10Z,13Z,16Z,19Z)-docosapentaenoyl-CoA + 10 CoA + 5 FAD + 10 H2O + 10 NAD+ → 11 acetyl-CoA + 5 FADH2 + 10 H+ + 10 NADH  (mitochondria)
   Genes: ACAA1 or HSD17B10 or ACADVL or HADHA or ACADL or ACADM or ECHS1 or HADHB or HADH or ACAA2 or ACAD9

54. MAR03430, EC 4.2.1.17, 1.1.1.35, 1.1.1.211, 1.3.8.7, 1.3.8.8, 1.3.8.9, 2.3.1.16
   (4Z,7Z,10Z,13Z,16Z,19Z)-docosahexaenoyl-CoA + 10 CoA + 4 FAD + 10 H2O + 10 NAD+ → 11 acetyl-CoA + 4 FADH2 + 10 H+ + 10 NADH  (mitochondria)
   Genes: ACAA1 or HSD17B10 or ACADVL or HADHA or ACADL or ACADM or ECHS1 or HADHB or HADH or ACAA2 or ACAD9

55. MAR03431, EC 4.2.1.17, 1.1.1.35, 1.1.1.211, 1.3.8.7, 1.3.8.8, 1.3.8.9, 2.3.1.16
   (11Z,14Z,17Z)-eicosatrienoyl-CoA + 9 CoA + 6 FAD + 9 H2O + 9 NAD+ → 10 acetyl-CoA + 6 FADH2 + 9 H+ + 9 NADH  (mitochondria)
   Genes: ACAA1 or HSD17B10 or ACADVL or HADHA or ACADL or ACADM or ECHS1 or HADHB or HADH or ACAA2 or ACAD9

56. MAR03432, EC 4.2.1.17, 1.1.1.35, 1.1.1.211, 1.3.8.7, 1.3.8.8, 1.3.8.9, 2.3.1.16
   13,16,19-docosatrienoyl-CoA + 10 CoA + 7 FAD + 10 H2O + 10 NAD+ → 11 acetyl-CoA + 7 FADH2 + 10 H+ + 10 NADH  (mitochondria)
   Genes: ACAA1 or HSD17B10 or ACADVL or HADHA or ACADL or ACADM or ECHS1 or HADHB or HADH or ACAA2 or ACAD9

57. MAR03433, EC 4.2.1.17, 1.1.1.35, 1.1.1.211, 1.3.8.7, 1.3.8.8, 1.3.8.9, 2.3.1.16
   10,13,16,19-docosatetraenoyl-CoA + 10 CoA + 6 FAD + 10 H2O + 10 NAD+ → 11 acetyl-CoA + 6 FADH2 + 10 H+ + 10 NADH  (mitochondria)
   Genes: ACAA1 or HSD17B10 or ACADVL or HADHA or ACADL or ACADM or ECHS1 or HADHB or HADH or ACAA2 or ACAD9

Genes: ACADVL, ACADL, ACADM, ACAD9, HADHA, HSD17B10, HADH, HADHB, ACAA2, ACOX3, ACOX1, ECHS1, ACADSB, ACAA1

Subsystem: Beta oxidation of even-chain fatty acids (mitochondrial)